Cardiolipin Biosynthesis CL(20:2(11Z,14Z)/18:0/16:0/20:3(11Z,14Z,17Z)) (PW324044)

Organism: Mus musculus
Category: Metabolic
Propagated by homology from PW239919

Summary
Cardiolipin (CL) is an important component of the inner mitochondrial membrane where it constitutes about 20% of the total lipid composition. It is essential for the optimal function of numerous enzymes that are involved in mitochondrial energy metabolism (Wikipedia). Cardiolipin biosynthesis occurs mainly in the mitochondria, but there also exists an alternative synthesis route for CDP-diacylglycerol that takes place in the endoplasmic reticulum. This second route may supplement this pathway. All membrane-localized enzymes are coloured dark green in the image. First, dihydroxyacetone phosphate (or glycerone phosphate) from glycolysis is used by the cytosolic enzyme glycerol-3-phosphate dehydrogenase [NAD(+)] to synthesize sn-glycerol 3-phosphate. Second, the mitochondrial outer membrane enzyme glycerol-3-phosphate acyltransferase esterifies an acyl-group to the sn-1 position of sn-glycerol 3-phosphate to form 1-acyl-sn-glycerol 3-phosphate (lysophosphatidic acid or LPA). Third, the enzyme 1-acyl-sn-glycerol-3-phosphate acyltransferase converts LPA into phosphatidic acid (PA or 1,2-diacyl-sn-glycerol 3-phosphate) by esterifying an acyl-group to the sn-2 position of the glycerol backbone. PA is then transferred to the inner mitochondrial membrane to continue cardiolipin synthesis. Fourth, magnesium-dependent phosphatidate cytidylyltransferase catalyzes the conversion of PA into CDP-diacylglycerol. Fifth, CDP-diacylglycerol--glycerol-3-phosphate 3-phosphatidyltransferase synthesizes phosphatidylglycerophosphate (PGP). Sixth, phosphatidylglycerophosphatase and protein-tyrosine phosphatase dephosphorylates PGP to form phosphatidylglycerol (PG). Last, cardiolipin synthase catalyzes the synthesis of cardiolipin by transferring a phosphatidyl group from a second CDP-diacylglycerol to PG. It requires a divalent metal cation cofactor.

Reactions among these elements
1. Dihydroxyacetone phosphate + NADH => Glycerol 3-phosphate + NAD; catalyst: Glycerol-3-phosphate dehydrogenase [NAD(+)], cytoplasmic (Gpd1)
2. Eicosadienoyl-CoA + Glycerol 3-phosphate => Coenzyme A + LysoPA(20:2(11Z,14Z)/0:0); catalyst: Glycerol-3-phosphate acyltransferase (Gpam)

Proteins
Glycerol-3-phosphate dehydrogenase [NAD(+)], cytoplasmic (Gpd1, P13707); Glycerol-3-phosphate dehydrogenase [NAD(+)], cytoplasmic (Gpd1, Q5DTS5); 1-Acyl-sn-glycerol-3-phosphate acyltransferase epsilon (Agpat5, Q9D1E8); 1-acyl-sn-glycerol-3-phosphate acyltransferase epsilon (Agpat5, Q8CGN6); Phosphatidate cytidylyltransferase 2 (Cds2, Q99L43); Phosphatidate cytidylyltransferase 2 (Cds2, Q6NSU1); CDP-diacylglycerol--glycerol-3-phosphate 3-phosphatidyltransferase, mitochondrial (Pgs1, Q8BHF7); CDP-diacylglycerol--glycerol-3-phosphate 3-phosphatidyltransferase, mitochondrial (Pgs1, Q8R4R7); Phosphatidylglycerophosphatase and protein-tyrosine phosphatase 1 (Ptpmt1, Q66GT5); Phosphatidylglycerophosphatase and protein-tyrosine phosphatase 1 (Ptpmt1, Q9D622); Glycerol-3-phosphate acyltransferase; Cardiolipin synthase

Genes in the diagram
Gpam, Crls1

Metabolites
Coenzyme A; Cytidine monophosphate; Cytidine triphosphate; Dihydroxyacetone phosphate; Eicosadienoyl-CoA; Glycerol 3-phosphate; Hydrogen Ion; LysoPA(20:2(11Z,14Z)/0:0); NAD; NADH; PA(20:2(11Z,14Z)/18:0); PG(16:0/16:0); Phosphate; Pyrophosphate; Stearoyl-CoA; Water